Transport in Saccharomyces cerevisiae S288C (part 25 of 50)
Subsystem of modelSCE_COL (edkerk/pcSecYeastSpecies), a genome-scale metabolic model of Saccharomyces cerevisiae S288C. It holds 9744 reactions and 290 genes.
The model file names no subsystems; reactions are grouped by the subsystem or pathway that their identifiers have in BiGG, VMH, KEGG or MetaCyc, so a group may be only a fragment of its pathway.

reaction | equation | compartment | EC | gene rule | PMID
YGR036C_COPII_ERGL_sec_Ypt1p_Uso1p_bug1p_Bet3p_Bet5p_Trs20p_Trs23p_Trs31p_Trs33p_complex: YGR036C_COPII_common_ERGLA_Ypt1p_Uso1p_bug1p_Bet3p_Bet5p_Trs20p_Trs23p_Trs31p_Trs33p COPII fusion | H2O [cytoplasm] + GTP [cytoplasm] + YGR036C_COP_coated [cytoplasm] → H+ [cytoplasm] + phosphate [cytoplasm] + GDP [cytoplasm] + YGR036C [Golgi] | several | - | - | -
YGR036C_GLER_COPI_formation_sec_Arf1p_Gea1p_Gea2p_Rer1p_Erd2p_Cop1p_Sec26p_Sec27p_Sec21p_Ret2p_Sec28p_Ret3p_complex: YGR036C mature GLER COPI formation Arf1p Gea1p Gea2p Rer1p Erd2p Cop1p Sec26p Sec27p Sec21p Ret2p Sec28p Ret3p | 2 H2O [cytoplasm] + 2 GTP [cytoplasm] + YGR036C_mature [Golgi] → 2 H+ [cytoplasm] + 2 phosphate [cytoplasm] + 2 GDP [cytoplasm] + YGR036C_mature_COPI_G1 [cytoplasm] | several | - | - | -
YGR036C_GLER_COPI_uncoating_and_fission_sec_Rer1p_Ret2p_Cop1p_Sec27p_Sec21p_Bet1p_complex: YGR036C mature GLER COPI uncoating and fission Rer1p Ret2p Cop1p Sec27p Sec21p Bet1p | YGR036C_mature_COPI_G1 [cytoplasm] → YGR036C_mature [endoplasmic reticulum] | several | - | - | -
YGR036C_GLER3_Final_demand: YGR036C_mature_GLER3_final demand | YGR036C_mature [endoplasmic reticulum] → YGR036C_folding [endoplasmic reticulum membrane] | several | - | - | -
r_4250_fwd_complex_formation | YGR036C_folding [endoplasmic reticulum membrane] → r_4250_fwd_complex [cytoplasm] | several | - | - | -
r_4250_rvs_complex_formation | YGR036C_folding [endoplasmic reticulum membrane] → r_4250_rvs_complex [cytoplasm] | several | - | - | -
r_4691_complex_formation | YGR036C_folding [endoplasmic reticulum membrane] → r_4691_complex [cytoplasm] | several | - | - | -
YGR043C_importing_n: Importing YGR043C into n | YGR043C_peptide [cytoplasm] → YGR043C_peptide [nucleus] | several | - | - | -
YGR043C_subunit_export_n: export YGR043C subunit from n | YGR043C_subunit [nucleus] → YGR043C_subunit [cytoplasm] | several | - | - | -
YGR046W_importing_m: Importing YGR046W into m | YGR046W_peptide [cytoplasm] → YGR046W_peptide [mitochondrion] | several | - | - | -
YGR046W_subunit_export_m: export YGR046W subunit from m | YGR046W_subunit [mitochondrion] → YGR046W_subunit [cytoplasm] | several | - | - | -
YGR055W_Post_translation_PSTA_sec_BIP_NEFS_complex | 14 H2O [cytoplasm] + 14 ATP [cytoplasm] + YGR055W_translocate_3 [cytoplasm] → 14 H+ [cytoplasm] + 14 phosphate [cytoplasm] + 14 ADP [cytoplasm] + YGR055W [endoplasmic reticulum] | several | - | - | -
YGR055W_ERADL_sec_Sbh1p_Sss1p_Ssh1p_Cdc48p_Ubx2p_Ufd1p_Npl4p_complex: YGR055W_Survaliancecplx formation of misfoled protein_Yos9p_Hrd1p_Hrd3p | 8 Ubiquitin_for_Transfer [cytoplasm] + YGR055W_misf_G5 [endoplasmic reticulum] → 8 Ubiquitin [cytoplasm] + YGR055W_misf_G6 [cytoplasm] | several | - | - | -
YGR055W_COPII_ERGL_sec_Sec13p_Sec31p_Sec16p_Sed4p_Sec5p_Sec17p_complex: YGR055W_COPII_common_ERGLA_Sec12p_Sar1p_Sec23p_Sec24p_Erv29p COPII formation | YGR055W_COP_coated [endoplasmic reticulum] → YGR055W_COP_coated [cytoplasm] | several | - | - | -
YGR055W_COPII_ERGL_sec_Ypt1p_Uso1p_bug1p_Bet3p_Bet5p_Trs20p_Trs23p_Trs31p_Trs33p_complex: YGR055W_COPII_common_ERGLA_Ypt1p_Uso1p_bug1p_Bet3p_Bet5p_Trs20p_Trs23p_Trs31p_Trs33p COPII fusion | H2O [cytoplasm] + GTP [cytoplasm] + YGR055W_COP_coated [cytoplasm] → H+ [cytoplasm] + phosphate [cytoplasm] + GDP [cytoplasm] + YGR055W [Golgi] | several | - | - | -
YGR055W_LDSV_sec_Arf1p_Sec3p_Sec5p_Sec6p_Sec8p_Sec10p_Sec15p_Exo70p_Exo84p_Sec4p_Chc1p_Clc1p_complex: YGR055W mature LDSV Arf1p Sec3p Sec5p Sec6p Sec8p Sec10p Sec15p Exo70p Exo84p Sec4p Chc1p Clc1p | H2O [cytoplasm] + GTP [cytoplasm] + YGR055W_mature [Golgi] → H+ [cytoplasm] + phosphate [cytoplasm] + GDP [cytoplasm] + YGR055W_folding [cell envelope] | several | - | - | -
r_1214_5_fwd_complex_formation | YGR055W_folding [cell envelope] → r_1214_5_fwd_complex [cytoplasm] | several | - | - | -
r_1214_5_rvs_complex_formation | YGR055W_folding [cell envelope] → r_1214_5_rvs_complex [cytoplasm] | several | - | - | -
YGR060W_co_translation_TC_sec_SPC_complex: YGR060W Signal peptidase | H2O [cytoplasm] + YGR060W_translocate_3 [cytoplasm] → YGR060W [endoplasmic reticulum] + YGR060W_sp [endoplasmic reticulum] | several | - | - | -
YGR060W_export_sp_to_c: YGR060W_export sp to cytosol | YGR060W_sp [endoplasmic reticulum] → YGR060W_sp [cytoplasm] | several | - | - | -
YGR060W_ERADL_sec_Sbh1p_Sss1p_Ssh1p_Cdc48p_Ubx2p_Ufd1p_Npl4p_complex: YGR060W_Survaliancecplx formation of misfoled protein_Yos9p_Hrd1p_Hrd3p | 8 Ubiquitin_for_Transfer [cytoplasm] + YGR060W_misf_G5 [endoplasmic reticulum] → 8 Ubiquitin [cytoplasm] + YGR060W_misf_G6 [cytoplasm] | several | - | - | -
YGR060W_COPII_ERGL_sec_Sec13p_Sec31p_Sec16p_Sed4p_Sec5p_Sec17p_complex: YGR060W_COPII_common_ERGLA_Sec12p_Sar1p_Sec23p_Sec24p_Erv29p COPII formation | YGR060W_COP_coated [endoplasmic reticulum] → YGR060W_COP_coated [cytoplasm] | several | - | - | -
YGR060W_COPII_ERGL_sec_Ypt1p_Uso1p_bug1p_Bet3p_Bet5p_Trs20p_Trs23p_Trs31p_Trs33p_complex: YGR060W_COPII_common_ERGLA_Ypt1p_Uso1p_bug1p_Bet3p_Bet5p_Trs20p_Trs23p_Trs31p_Trs33p COPII fusion | H2O [cytoplasm] + GTP [cytoplasm] + YGR060W_COP_coated [cytoplasm] → H+ [cytoplasm] + phosphate [cytoplasm] + GDP [cytoplasm] + YGR060W [Golgi] | several | - | - | -
YGR060W_LDSV_sec_Arf1p_Sec3p_Sec5p_Sec6p_Sec8p_Sec10p_Sec15p_Exo70p_Exo84p_Sec4p_Chc1p_Clc1p_complex: YGR060W mature LDSV Arf1p Sec3p Sec5p Sec6p Sec8p Sec10p Sec15p Exo70p Exo84p Sec4p Chc1p Clc1p | H2O [cytoplasm] + GTP [cytoplasm] + YGR060W_mature [Golgi] → H+ [cytoplasm] + phosphate [cytoplasm] + GDP [cytoplasm] + YGR060W_folding [cell envelope] | several | - | - | -
r_0238_complex_formation | YGR060W_folding [cell envelope] → r_0238_complex [cytoplasm] | several | - | - | -
r_0239_complex_formation | YGR060W_folding [cell envelope] → r_0239_complex [cytoplasm] | several | - | - | -
r_0240_complex_formation | YGR060W_folding [cell envelope] → r_0240_complex [cytoplasm] | several | - | - | -
r_0241_complex_formation | YGR060W_folding [cell envelope] → r_0241_complex [cytoplasm] | several | - | - | -
YGR062C_importing_m: Importing YGR062C into m | YGR062C_peptide [cytoplasm] → YGR062C_peptide [mitochondrion] | several | - | - | -
YGR062C_subunit_export_m: export YGR062C subunit from m | YGR062C_subunit [mitochondrion] → YGR062C_subunit [cytoplasm] | several | - | - | -
YGR065C_Post_translation_PSTA_sec_BIP_NEFS_complex | 15 H2O [cytoplasm] + 15 ATP [cytoplasm] + YGR065C_translocate_3 [cytoplasm] → 15 H+ [cytoplasm] + 15 phosphate [cytoplasm] + 15 ADP [cytoplasm] + YGR065C [endoplasmic reticulum] | several | - | - | -
YGR065C_ERADL_sec_Sbh1p_Sss1p_Ssh1p_Cdc48p_Ubx2p_Ufd1p_Npl4p_complex: YGR065C_Survaliancecplx formation of misfoled protein_Yos9p_Hrd1p_Hrd3p | 8 Ubiquitin_for_Transfer [cytoplasm] + YGR065C_misf_G5 [endoplasmic reticulum] → 8 Ubiquitin [cytoplasm] + YGR065C_misf_G6 [cytoplasm] | several | - | - | -
YGR065C_COPII_ERGL_sec_Sec13p_Sec31p_Sec16p_Sed4p_Sec5p_Sec17p_complex: YGR065C_COPII_common_ERGLA_Sec12p_Sar1p_Sec23p_Sec24p_Erv29p COPII formation | YGR065C_COP_coated [endoplasmic reticulum] → YGR065C_COP_coated [cytoplasm] | several | - | - | -
YGR065C_COPII_ERGL_sec_Ypt1p_Uso1p_bug1p_Bet3p_Bet5p_Trs20p_Trs23p_Trs31p_Trs33p_complex: YGR065C_COPII_common_ERGLA_Ypt1p_Uso1p_bug1p_Bet3p_Bet5p_Trs20p_Trs23p_Trs31p_Trs33p COPII fusion | H2O [cytoplasm] + GTP [cytoplasm] + YGR065C_COP_coated [cytoplasm] → H+ [cytoplasm] + phosphate [cytoplasm] + GDP [cytoplasm] + YGR065C [Golgi] | several | - | - | -
YGR065C_LDSV_sec_Arf1p_Sec3p_Sec5p_Sec6p_Sec8p_Sec10p_Sec15p_Exo70p_Exo84p_Sec4p_Chc1p_Clc1p_complex: YGR065C mature LDSV Arf1p Sec3p Sec5p Sec6p Sec8p Sec10p Sec15p Exo70p Exo84p Sec4p Chc1p Clc1p | H2O [cytoplasm] + GTP [cytoplasm] + YGR065C_mature [Golgi] → H+ [cytoplasm] + phosphate [cytoplasm] + GDP [cytoplasm] + YGR065C_folding [cell envelope] | several | - | - | -
r_1119_complex_formation | YGR065C_folding [cell envelope] → r_1119_complex [cytoplasm] | several | - | - | -
YGR096W_importing_m: Importing YGR096W into m | YGR096W_peptide [cytoplasm] → YGR096W_peptide [mitochondrion] | several | - | - | -
YGR096W_subunit_export_m: export YGR096W subunit from m | YGR096W_subunit [mitochondrion] → YGR096W_subunit [cytoplasm] | several | - | - | -
YGR110W_importing_m: Importing YGR110W into m | YGR110W_peptide [cytoplasm] → YGR110W_peptide [mitochondrion] | several | - | - | -
YGR110W_subunit_export_m: export YGR110W subunit from m | YGR110W_subunit [mitochondrion] → YGR110W_subunit [cytoplasm] | several | - | - | -
YGR121C_co_translation_TC_sec_SPC_complex: YGR121C Signal peptidase | H2O [cytoplasm] + YGR121C_translocate_3 [cytoplasm] → YGR121C [endoplasmic reticulum] + YGR121C_sp [endoplasmic reticulum] | several | - | - | -
YGR121C_export_sp_to_c: YGR121C_export sp to cytosol | YGR121C_sp [endoplasmic reticulum] → YGR121C_sp [cytoplasm] | several | - | - | -
YGR121C_ERADL_sec_Sbh1p_Sss1p_Ssh1p_Cdc48p_Ubx2p_Ufd1p_Npl4p_complex: YGR121C_Survaliancecplx formation of misfoled protein_Yos9p_Hrd1p_Hrd3p | 8 Ubiquitin_for_Transfer [cytoplasm] + YGR121C_misf_G5 [endoplasmic reticulum] → 8 Ubiquitin [cytoplasm] + YGR121C_misf_G6 [cytoplasm] | several | - | - | -
YGR121C_COPII_ERGL_sec_Sec13p_Sec31p_Sec16p_Sed4p_Sec5p_Sec17p_complex: YGR121C_COPII_common_ERGLA_Sec12p_Sar1p_Sec23p_Sec24p_Erv29p COPII formation | YGR121C_COP_coated [endoplasmic reticulum] → YGR121C_COP_coated [cytoplasm] | several | - | - | -
YGR121C_COPII_ERGL_sec_Ypt1p_Uso1p_bug1p_Bet3p_Bet5p_Trs20p_Trs23p_Trs31p_Trs33p_complex: YGR121C_COPII_common_ERGLA_Ypt1p_Uso1p_bug1p_Bet3p_Bet5p_Trs20p_Trs23p_Trs31p_Trs33p COPII fusion | H2O [cytoplasm] + GTP [cytoplasm] + YGR121C_COP_coated [cytoplasm] → H+ [cytoplasm] + phosphate [cytoplasm] + GDP [cytoplasm] + YGR121C [Golgi] | several | - | - | -
YGR121C_LDSV_sec_Arf1p_Sec3p_Sec5p_Sec6p_Sec8p_Sec10p_Sec15p_Exo70p_Exo84p_Sec4p_Chc1p_Clc1p_complex: YGR121C mature LDSV Arf1p Sec3p Sec5p Sec6p Sec8p Sec10p Sec15p Exo70p Exo84p Sec4p Chc1p Clc1p | H2O [cytoplasm] + GTP [cytoplasm] + YGR121C_mature [Golgi] → H+ [cytoplasm] + phosphate [cytoplasm] + GDP [cytoplasm] + YGR121C_folding [cell envelope] | several | - | - | -
r_1115_2_fwd_complex_formation | YGR121C_folding [cell envelope] → r_1115_2_fwd_complex [cytoplasm] | several | - | - | -
r_1115_2_rvs_complex_formation | YGR121C_folding [cell envelope] → r_1115_2_rvs_complex [cytoplasm] | several | - | - | -
YGR138C_Post_translation_PSTA_sec_BIP_NEFS_complex | 15 H2O [cytoplasm] + 15 ATP [cytoplasm] + YGR138C_translocate_3 [cytoplasm] → 15 H+ [cytoplasm] + 15 phosphate [cytoplasm] + 15 ADP [cytoplasm] + YGR138C [endoplasmic reticulum] | several | - | - | -
YGR138C_ERADL_sec_Sbh1p_Sss1p_Ssh1p_Cdc48p_Ubx2p_Ufd1p_Npl4p_complex: YGR138C_Survaliancecplx formation of misfoled protein_Yos9p_Hrd1p_Hrd3p | 8 Ubiquitin_for_Transfer [cytoplasm] + YGR138C_misf_G5 [endoplasmic reticulum] → 8 Ubiquitin [cytoplasm] + YGR138C_misf_G6 [cytoplasm] | several | - | - | -
YGR138C_COPII_ERGL_sec_Sec13p_Sec31p_Sec16p_Sed4p_Sec5p_Sec17p_complex: YGR138C_COPII_common_ERGLA_Sec12p_Sar1p_Sec23p_Sec24p_Erv29p COPII formation | YGR138C_COP_coated [endoplasmic reticulum] → YGR138C_COP_coated [cytoplasm] | several | - | - | -
YGR138C_COPII_ERGL_sec_Ypt1p_Uso1p_bug1p_Bet3p_Bet5p_Trs20p_Trs23p_Trs31p_Trs33p_complex: YGR138C_COPII_common_ERGLA_Ypt1p_Uso1p_bug1p_Bet3p_Bet5p_Trs20p_Trs23p_Trs31p_Trs33p COPII fusion | H2O [cytoplasm] + GTP [cytoplasm] + YGR138C_COP_coated [cytoplasm] → H+ [cytoplasm] + phosphate [cytoplasm] + GDP [cytoplasm] + YGR138C [Golgi] | several | - | - | -
YGR138C_LDSV_sec_Arf1p_Sec3p_Sec5p_Sec6p_Sec8p_Sec10p_Sec15p_Exo70p_Exo84p_Sec4p_Chc1p_Clc1p_complex: YGR138C mature LDSV Arf1p Sec3p Sec5p Sec6p Sec8p Sec10p Sec15p Exo70p Exo84p Sec4p Chc1p Clc1p | H2O [cytoplasm] + GTP [cytoplasm] + YGR138C_mature [Golgi] → H+ [cytoplasm] + phosphate [cytoplasm] + GDP [cytoplasm] + YGR138C_folding [cell envelope] | several | - | - | -
r_1262_1_fwd_complex_formation | YGR138C_folding [cell envelope] → r_1262_1_fwd_complex [cytoplasm] | several | - | - | -
r_1262_1_rvs_complex_formation | YGR138C_folding [cell envelope] → r_1262_1_rvs_complex [cytoplasm] | several | - | - | -
r_1263_1_fwd_complex_formation | YGR138C_folding [cell envelope] → r_1263_1_fwd_complex [cytoplasm] | several | - | - | -
r_1263_1_rvs_complex_formation | YGR138C_folding [cell envelope] → r_1263_1_rvs_complex [cytoplasm] | several | - | - | -
YGR143W_co_translation_TC_sec_SPC_complex: YGR143W Signal peptidase | H2O [cytoplasm] + YGR143W_translocate_3 [cytoplasm] → YGR143W [endoplasmic reticulum] + YGR143W_sp [endoplasmic reticulum] | several | - | - | -
YGR143W_export_sp_to_c: YGR143W_export sp to cytosol | YGR143W_sp [endoplasmic reticulum] → YGR143W_sp [cytoplasm] | several | - | - | -
YGR143W_ERADL_sec_Sbh1p_Sss1p_Ssh1p_Cdc48p_Ubx2p_Ufd1p_Npl4p_complex: YGR143W_M9_Survaliancecplx formation of misfoled protein_Yos9p_Hrd1p_Hrd3p | 8 Ubiquitin_for_Transfer [cytoplasm] + YGR143W_M9_misf_G5 [endoplasmic reticulum] → 8 Ubiquitin [cytoplasm] + YGR143W_M9_misf_G6 [cytoplasm] | several | - | - | -
YGR143W_ERAD7A_sec_Dsk2p_Rad23p_Png1p_Uba1p_complex: YGR143W M9 ERAD sec Dsk2p Rad23p Png1p Uba1p complex | YGR143W_M9_misf_G6 [cytoplasm] → 12 N-acetyl-alpha-D-glucosamine 1-phosphate [cytoplasm] + 42 D-mannose [endoplasmic reticulum] + YGR143W_misfolding [cytoplasm] | several | - | - | -
YGR143W_COPII_ERGL_sec_Sec13p_Sec31p_Sec16p_Sed4p_Sec5p_Sec17p_complex: YGR143W_M8_COPII_common_ERGLA_Sec12p_Sar1p_Sec23p_Sec24p_Erv29p COPII formation | YGR143W_M8_COP_coated [endoplasmic reticulum] → YGR143W_M8_COP_coated [cytoplasm] | several | - | - | -
YGR143W_COPII_ERGL_sec_Ypt1p_Uso1p_bug1p_Bet3p_Bet5p_Trs20p_Trs23p_Trs31p_Trs33p_complex: YGR143W_M8_COPII_common_ERGLA_Ypt1p_Uso1p_bug1p_Bet3p_Bet5p_Trs20p_Trs23p_Trs31p_Trs33p COPII fusion | H2O [cytoplasm] + GTP [cytoplasm] + YGR143W_M8_COP_coated [cytoplasm] → H+ [cytoplasm] + phosphate [cytoplasm] + GDP [cytoplasm] + YGR143W_M8 [Golgi] | several | - | - | -
YGR143W_LDSV_sec_Arf1p_Sec3p_Sec5p_Sec6p_Sec8p_Sec10p_Sec15p_Exo70p_Exo84p_Sec4p_Chc1p_Clc1p_complex: YGR143W M8 GNG G4 mature LDSV Arf1p Sec3p Sec5p Sec6p Sec8p Sec10p Sec15p Exo70p Exo84p Sec4p Chc1p Clc1p | H2O [cytoplasm] + GTP [cytoplasm] + YGR143W_M8_GNG_G4_mature [Golgi] → H+ [cytoplasm] + phosphate [cytoplasm] + GDP [cytoplasm] + YGR143W_folding [cell envelope] | several | - | - | -
r_0006_1_complex_formation | YGR143W_folding [cell envelope] → r_0006_1_complex [cytoplasm] | several | - | - | -
YGR144W_importing_n: Importing YGR144W into n | YGR144W_peptide [cytoplasm] → YGR144W_peptide [nucleus] | several | - | - | -
YGR144W_subunit_export_n: export YGR144W subunit from n | YGR144W_subunit [nucleus] → YGR144W_subunit [cytoplasm] | several | - | - | -
YGR154C_importing_p: Importing YGR154C into p | YGR154C_peptide [cytoplasm] → YGR154C_peptide [peroxisome] | several | - | - | -
YGR154C_subunit_export_p: export YGR154C subunit from p | YGR154C_subunit [peroxisome] → YGR154C_subunit [cytoplasm] | several | - | - | -
YGR157W_Post_translation_PSTA_sec_BIP_NEFS_complex | 22 H2O [cytoplasm] + 22 ATP [cytoplasm] + YGR157W_translocate_3 [cytoplasm] → 22 H+ [cytoplasm] + 22 phosphate [cytoplasm] + 22 ADP [cytoplasm] + YGR157W [endoplasmic reticulum] | several | - | - | -
YGR157W_ERADL_sec_Sbh1p_Sss1p_Ssh1p_Cdc48p_Ubx2p_Ufd1p_Npl4p_complex: YGR157W_Survaliancecplx formation of misfoled protein_Yos9p_Hrd1p_Hrd3p | 8 Ubiquitin_for_Transfer [cytoplasm] + YGR157W_misf_G5 [endoplasmic reticulum] → 8 Ubiquitin [cytoplasm] + YGR157W_misf_G6 [cytoplasm] | several | - | - | -
YGR157W_COPII_ERGL_sec_Sec13p_Sec31p_Sec16p_Sed4p_Sec5p_Sec17p_complex: YGR157W_COPII_common_ERGLA_Sec12p_Sar1p_Sec23p_Sec24p_Erv29p COPII formation | YGR157W_COP_coated [endoplasmic reticulum] → YGR157W_COP_coated [cytoplasm] | several | - | - | -
YGR157W_COPII_ERGL_sec_Ypt1p_Uso1p_bug1p_Bet3p_Bet5p_Trs20p_Trs23p_Trs31p_Trs33p_complex: YGR157W_COPII_common_ERGLA_Ypt1p_Uso1p_bug1p_Bet3p_Bet5p_Trs20p_Trs23p_Trs31p_Trs33p COPII fusion | H2O [cytoplasm] + GTP [cytoplasm] + YGR157W_COP_coated [cytoplasm] → H+ [cytoplasm] + phosphate [cytoplasm] + GDP [cytoplasm] + YGR157W [Golgi] | several | - | - | -
YGR157W_LDSV_sec_Arf1p_Sec3p_Sec5p_Sec6p_Sec8p_Sec10p_Sec15p_Exo70p_Exo84p_Sec4p_Chc1p_Clc1p_complex: YGR157W mature LDSV Arf1p Sec3p Sec5p Sec6p Sec8p Sec10p Sec15p Exo70p Exo84p Sec4p Chc1p Clc1p | H2O [cytoplasm] + GTP [cytoplasm] + YGR157W_mature [Golgi] → H+ [cytoplasm] + phosphate [cytoplasm] + GDP [cytoplasm] + YGR157W_folding [cell envelope] | several | - | - | -
r_2488_1_complex_formation | YGR157W_folding [cell envelope] → r_2488_1_complex [cytoplasm] | several | - | - | -
r_2489_1_complex_formation | YGR157W_folding [cell envelope] → r_2489_1_complex [cytoplasm] | several | - | - | -
r_2490_1_complex_formation | YGR157W_folding [cell envelope] → r_2490_1_complex [cytoplasm] | several | - | - | -
r_2491_1_complex_formation | YGR157W_folding [cell envelope] → r_2491_1_complex [cytoplasm] | several | - | - | -
r_2492_1_complex_formation | YGR157W_folding [cell envelope] → r_2492_1_complex [cytoplasm] | several | - | - | -
r_2493_1_complex_formation | YGR157W_folding [cell envelope] → r_2493_1_complex [cytoplasm] | several | - | - | -
r_2494_1_complex_formation | YGR157W_folding [cell envelope] → r_2494_1_complex [cytoplasm] | several | - | - | -
r_2495_1_complex_formation | YGR157W_folding [cell envelope] → r_2495_1_complex [cytoplasm] | several | - | - | -
YGR170W_Post_translation_PSTA_sec_BIP_NEFS_complex | 28 H2O [cytoplasm] + 28 ATP [cytoplasm] + YGR170W_translocate_3 [cytoplasm] → 28 H+ [cytoplasm] + 28 phosphate [cytoplasm] + 28 ADP [cytoplasm] + YGR170W [endoplasmic reticulum] | several | - | - | -
YGR170W_ERADL_sec_Sbh1p_Sss1p_Ssh1p_Cdc48p_Ubx2p_Ufd1p_Npl4p_complex: YGR170W_Survaliancecplx formation of misfoled protein_Yos9p_Hrd1p_Hrd3p | 8 Ubiquitin_for_Transfer [cytoplasm] + YGR170W_misf_G5 [endoplasmic reticulum] → 8 Ubiquitin [cytoplasm] + YGR170W_misf_G6 [cytoplasm] | several | - | - | -
YGR170W_COPII_ERGL_sec_Sec13p_Sec31p_Sec16p_Sed4p_Sec5p_Sec17p_complex: YGR170W_COPII_common_ERGLA_Sec12p_Sar1p_Sec23p_Sec24p_Erv29p COPII formation | YGR170W_COP_coated [endoplasmic reticulum] → YGR170W_COP_coated [cytoplasm] | several | - | - | -
YGR170W_COPII_ERGL_sec_Ypt1p_Uso1p_bug1p_Bet3p_Bet5p_Trs20p_Trs23p_Trs31p_Trs33p_complex: YGR170W_COPII_common_ERGLA_Ypt1p_Uso1p_bug1p_Bet3p_Bet5p_Trs20p_Trs23p_Trs31p_Trs33p COPII fusion | H2O [cytoplasm] + GTP [cytoplasm] + YGR170W_COP_coated [cytoplasm] → H+ [cytoplasm] + phosphate [cytoplasm] + GDP [cytoplasm] + YGR170W [Golgi] | several | - | - | -
YGR171C_importing_m: Importing YGR171C into m | YGR171C_peptide [cytoplasm] → YGR171C_peptide [mitochondrion] | several | - | - | -
YGR171C_subunit_export_m: export YGR171C subunit from m | YGR171C_subunit [mitochondrion] → YGR171C_subunit [cytoplasm] | several | - | - | -
YGR175C_Post_translation_PSTA_sec_BIP_NEFS_complex | 12 H2O [cytoplasm] + 12 ATP [cytoplasm] + YGR175C_translocate_3 [cytoplasm] → 12 H+ [cytoplasm] + 12 phosphate [cytoplasm] + 12 ADP [cytoplasm] + YGR175C [endoplasmic reticulum] | several | - | - | -
YGR175C_ERADM_sec_Sbh1p_Sss1p_Ssh1p_Cdc48p_Ubx2p_Ufd1p_Npl4p_complex | 8 Ubiquitin_for_Transfer [cytoplasm] + YGR175C_misf_G5 [endoplasmic reticulum] → 8 Ubiquitin [cytoplasm] + YGR175C_misf_G6 [cytoplasm] | several | - | - | -
YGR175C_COPII_ERGL_sec_Sec13p_Sec31p_Sec16p_Sed4p_Sec5p_Sec17p_complex: YGR175C_COPII_common_ERGLA_Sec12p_Sar1p_Sec23p_Sec24p_Erv29p COPII formation | YGR175C_COP_coated [endoplasmic reticulum] → YGR175C_COP_coated [cytoplasm] | several | - | - | -
YGR175C_COPII_ERGL_sec_Ypt1p_Uso1p_bug1p_Bet3p_Bet5p_Trs20p_Trs23p_Trs31p_Trs33p_complex: YGR175C_COPII_common_ERGLA_Ypt1p_Uso1p_bug1p_Bet3p_Bet5p_Trs20p_Trs23p_Trs31p_Trs33p COPII fusion | H2O [cytoplasm] + GTP [cytoplasm] + YGR175C_COP_coated [cytoplasm] → H+ [cytoplasm] + phosphate [cytoplasm] + GDP [cytoplasm] + YGR175C [Golgi] | several | - | - | -
YGR175C_GLER_COPI_formation_sec_Arf1p_Gea1p_Gea2p_Rer1p_Erd2p_Cop1p_Sec26p_Sec27p_Sec21p_Ret2p_Sec28p_Ret3p_complex: YGR175C mature GLER COPI formation Arf1p Gea1p Gea2p Rer1p Erd2p Cop1p Sec26p Sec27p Sec21p Ret2p Sec28p Ret3p | 2 H2O [cytoplasm] + 2 GTP [cytoplasm] + YGR175C_mature [Golgi] → 2 H+ [cytoplasm] + 2 phosphate [cytoplasm] + 2 GDP [cytoplasm] + YGR175C_mature_COPI_G1 [cytoplasm] | several | - | - | -
YGR175C_GLER_COPI_uncoating_and_fission_sec_Rer1p_Ret2p_Cop1p_Sec27p_Sec21p_Bet1p_complex: YGR175C mature GLER COPI uncoating and fission Rer1p Ret2p Cop1p Sec27p Sec21p Bet1p | YGR175C_mature_COPI_G1 [cytoplasm] → YGR175C_mature [endoplasmic reticulum] | several | - | - | -
YGR180C_importing_n: Importing YGR180C into n | YGR180C_peptide [cytoplasm] → YGR180C_peptide [nucleus] | several | - | - | -
YGR180C_subunit_export_n: export YGR180C subunit from n | YGR180C_subunit [nucleus] → YGR180C_subunit [cytoplasm] | several | - | - | -
YGR183C_importing_m: Importing YGR183C into m | YGR183C_peptide [cytoplasm] → YGR183C_peptide [mitochondrion] | several | - | - | -
YGR183C_subunit_export_m: export YGR183C subunit from m | YGR183C_subunit [mitochondrion] → YGR183C_subunit [cytoplasm] | several | - | - | -
YGR191W_Post_translation_PSTA_sec_BIP_NEFS_complex | 15 H2O [cytoplasm] + 15 ATP [cytoplasm] + YGR191W_translocate_3 [cytoplasm] → 15 H+ [cytoplasm] + 15 phosphate [cytoplasm] + 15 ADP [cytoplasm] + YGR191W [endoplasmic reticulum] | several | - | - | -
YGR191W_ERADL_sec_Sbh1p_Sss1p_Ssh1p_Cdc48p_Ubx2p_Ufd1p_Npl4p_complex: YGR191W_Survaliancecplx formation of misfoled protein_Yos9p_Hrd1p_Hrd3p | 8 Ubiquitin_for_Transfer [cytoplasm] + YGR191W_misf_G5 [endoplasmic reticulum] → 8 Ubiquitin [cytoplasm] + YGR191W_misf_G6 [cytoplasm] | several | - | - | -
YGR191W_COPII_ERGL_sec_Sec13p_Sec31p_Sec16p_Sed4p_Sec5p_Sec17p_complex: YGR191W_COPII_common_ERGLA_Sec12p_Sar1p_Sec23p_Sec24p_Erv29p COPII formation | YGR191W_COP_coated [endoplasmic reticulum] → YGR191W_COP_coated [cytoplasm] | several | - | - | -
YGR191W_COPII_ERGL_sec_Ypt1p_Uso1p_bug1p_Bet3p_Bet5p_Trs20p_Trs23p_Trs31p_Trs33p_complex: YGR191W_COPII_common_ERGLA_Ypt1p_Uso1p_bug1p_Bet3p_Bet5p_Trs20p_Trs23p_Trs31p_Trs33p COPII fusion | H2O [cytoplasm] + GTP [cytoplasm] + YGR191W_COP_coated [cytoplasm] → H+ [cytoplasm] + phosphate [cytoplasm] + GDP [cytoplasm] + YGR191W [Golgi] | several | - | - | -
YGR191W_LDSV_sec_Arf1p_Sec3p_Sec5p_Sec6p_Sec8p_Sec10p_Sec15p_Exo70p_Exo84p_Sec4p_Chc1p_Clc1p_complex: YGR191W mature LDSV Arf1p Sec3p Sec5p Sec6p Sec8p Sec10p Sec15p Exo70p Exo84p Sec4p Chc1p Clc1p | H2O [cytoplasm] + GTP [cytoplasm] + YGR191W_mature [Golgi] → H+ [cytoplasm] + phosphate [cytoplasm] + GDP [cytoplasm] + YGR191W_folding [cell envelope] | several | - | - | -
r_1201_2_fwd_complex_formation | YGR191W_folding [cell envelope] → r_1201_2_fwd_complex [cytoplasm] | several | - | - | -
r_1201_2_rvs_complex_formation | YGR191W_folding [cell envelope] → r_1201_2_rvs_complex [cytoplasm] | several | - | - | -
r_4590_fwd_complex_formation | YGR191W_folding [cell envelope] → r_4590_fwd_complex [cytoplasm] | several | - | - | -
r_4590_rvs_complex_formation | YGR191W_folding [cell envelope] → r_4590_rvs_complex [cytoplasm] | several | - | - | -
r_4592_1_fwd_complex_formation | YGR191W_folding [cell envelope] → r_4592_1_fwd_complex [cytoplasm] | several | - | - | -
r_4592_1_rvs_complex_formation | YGR191W_folding [cell envelope] → r_4592_1_rvs_complex [cytoplasm] | several | - | - | -
YGR193C_importing_m: Importing YGR193C into m | YGR193C_peptide [cytoplasm] → YGR193C_peptide [mitochondrion] | several | - | - | -
YGR193C_subunit_export_m: export YGR193C subunit from m | YGR193C_subunit [mitochondrion] → YGR193C_subunit [cytoplasm] | several | - | - | -
YGR208W_importing_n: Importing YGR208W into n | YGR208W_peptide [cytoplasm] → YGR208W_peptide [nucleus] | several | - | - | -
YGR208W_subunit_export_n: export YGR208W subunit from n | YGR208W_subunit [nucleus] → YGR208W_subunit [cytoplasm] | several | - | - | -
YGR209C_Post_translation_PSTA_sec_BIP_NEFS_complex | 3 H2O [cytoplasm] + 3 ATP [cytoplasm] + YGR209C_translocate_3 [cytoplasm] → 3 H+ [cytoplasm] + 3 phosphate [cytoplasm] + 3 ADP [cytoplasm] + YGR209C [endoplasmic reticulum] | several | - | - | -
YGR209C_ERADL_sec_Sbh1p_Sss1p_Ssh1p_Cdc48p_Ubx2p_Ufd1p_Npl4p_complex: YGR209C_DSB_Survaliancecplx formation of misfoled protein_Yos9p_Hrd1p_Hrd3p | 8 Ubiquitin_for_Transfer [cytoplasm] + YGR209C_DSB_misf_G5 [endoplasmic reticulum] → 8 Ubiquitin [cytoplasm] + YGR209C_DSB_misf_G6 [cytoplasm] | several | - | - | -
YGR209C_COPII_ERGL_sec_Sec13p_Sec31p_Sec16p_Sed4p_Sec5p_Sec17p_complex: YGR209C_DSB_COPII_common_ERGLA_Sec12p_Sar1p_Sec23p_Sec24p_Erv29p COPII formation | YGR209C_DSB_COP_coated [endoplasmic reticulum] → YGR209C_DSB_COP_coated [cytoplasm] | several | - | - | -
YGR209C_COPII_ERGL_sec_Ypt1p_Uso1p_bug1p_Bet3p_Bet5p_Trs20p_Trs23p_Trs31p_Trs33p_complex: YGR209C_DSB_COPII_common_ERGLA_Ypt1p_Uso1p_bug1p_Bet3p_Bet5p_Trs20p_Trs23p_Trs31p_Trs33p COPII fusion | H2O [cytoplasm] + GTP [cytoplasm] + YGR209C_DSB_COP_coated [cytoplasm] → H+ [cytoplasm] + phosphate [cytoplasm] + GDP [cytoplasm] + YGR209C_DSB [Golgi] | several | - | - | -
YGR209C_transportFromGolgiToOthercompartment: YGR209C DSB mature transportFromGolgiToOthercompartment | YGR209C_DSB_mature [Golgi] → YGR209C_folding [Golgi membrane] | several | - | - | -
r_0552_1_complex_formation | 2 YGR209C_folding [Golgi membrane] + 2 YLR109W_folding [cytoplasm] → r_0552_1_complex [cytoplasm] | several | - | - | -
r_0883_1_complex_formation | 2 YGR209C_folding [Golgi membrane] + 2 YPR167C_folding [cytoplasm] → r_0883_1_complex [cytoplasm] | several | - | - | -
r_0970_complex_formation | 2 YGR209C_folding [Golgi membrane] → r_0970_complex [cytoplasm] | several | - | - | -
r_0971_complex_formation | 2 YGR209C_folding [Golgi membrane] → r_0971_complex [cytoplasm] | several | - | - | -
r_0972_complex_formation | 2 YGR209C_folding [Golgi membrane] → r_0972_complex [cytoplasm] | several | - | - | -
r_0973_complex_formation | 2 YGR209C_folding [Golgi membrane] → r_0973_complex [cytoplasm] | several | - | - | -
r_1037_1_complex_formation | 2 YGR209C_folding [Golgi membrane] + YIL010W_folding [nucleus] → r_1037_1_complex [cytoplasm] | several | - | - | -
YGR216C_Post_translation_PSTB_sec_Get1_Get2_complex | YGR216C_translocate_2 [cytoplasm] → YGR216C [endoplasmic reticulum] | several | - | - | -
YGR216C_GPIRII_sec_Bst1p_complex: YGR216C_GPI_removes the acyl chain from the inositol_Bst1p | YGR216C_GPI_G1 [endoplasmic reticulum] → palmitate [endoplasmic reticulum membrane] + YGR216C_GPI_G2 [endoplasmic reticulum] | several | - | - | -
YGR216C_ERADC_sec_Sbh1p_Sss1p_Ssh1p_Cdc48p_Ubx2p_Ufd1p_Npl4p_complex: YGR216C_GPI_G6_Survaliancecplx formation of misfoled protein_Yos9p_Hrd1p_Hrd3p | 8 Ubiquitin_for_Transfer [cytoplasm] + YGR216C_GPI_G6_misf_G5 [endoplasmic reticulum] → 8 Ubiquitin [cytoplasm] + YGR216C_GPI_G6_misf_G6 [cytoplasm] | several | - | - | -
YGR216C_COPII_ERGL_sec_Sec13p_Sec31p_Sec16p_Sed4p_Sec5p_Sec17p_complex: YGR216C_GPI_G6_COPII_GPI_ERGLB_Sec13p_Sec31p_Sec16p_Sed4p_Sec5p_Sec17p COPII formation | YGR216C_GPI_G6_GPI_G1_COP [endoplasmic reticulum] → YGR216C_GPI_G6_GPI_G2_COP [cytoplasm] | several | - | - | -
YGR216C_COPII_ERGL_sec_Ypt1p_Uso1p_bug1p_Bet3p_Bet5p_Trs20p_Trs23p_Trs31p_Trs33p_complex: YGR216C_GPI_G6_COPII_GPI_ERGLB_Ypt1p_Uso1p_bug1p_Bet3p_Bet5p_Trs20p_Trs23p_Trs31p_Trs33p COPII fusion | H2O [cytoplasm] + GTP [cytoplasm] + YGR216C_GPI_G6_GPI_G2_COP [cytoplasm] → H+ [cytoplasm] + phosphate [cytoplasm] + GDP [cytoplasm] + YGR216C_GPI_G6 [Golgi] | several | - | - | -
YGR216C_transportFromGolgiToOthercompartment: YGR216C GPI G6 mature transportFromGolgiToOthercompartment | YGR216C_GPI_G6_mature [Golgi] → YGR216C_folding [cytoplasm] | several | - | - | -
YGR227W_Post_translation_PSTA_sec_BIP_NEFS_complex | 13 H2O [cytoplasm] + 13 ATP [cytoplasm] + YGR227W_translocate_3 [cytoplasm] → 13 H+ [cytoplasm] + 13 phosphate [cytoplasm] + 13 ADP [cytoplasm] + YGR227W [endoplasmic reticulum] | several | - | - | -
YGR227W_ERADM_sec_Sbh1p_Sss1p_Ssh1p_Cdc48p_Ubx2p_Ufd1p_Npl4p_complex: YGR227W M9 ERADM sec Sbh1p Sss1p Ssh1p Cdc48p Ubx2p Ufd1p Npl4p complex | 8 Ubiquitin_for_Transfer [cytoplasm] + YGR227W_M9_misf_G5 [endoplasmic reticulum] → 8 Ubiquitin [cytoplasm] + YGR227W_M9_misf_G6 [cytoplasm] | several | - | - | -
YGR227W_ERAD7A_sec_Dsk2p_Rad23p_Png1p_Uba1p_complex: YGR227W M9 ERAD sec Dsk2p Rad23p Png1p Uba1p complex | YGR227W_M9_misf_G6 [cytoplasm] → 6 N-acetyl-alpha-D-glucosamine 1-phosphate [cytoplasm] + 21 D-mannose [endoplasmic reticulum] + YGR227W_misfolding [cytoplasm] | several | - | - | -
YGR227W_COPII_ERGL_sec_Sec13p_Sec31p_Sec16p_Sed4p_Sec5p_Sec17p_complex: YGR227W_M8_COPII_common_ERGLA_Sec12p_Sar1p_Sec23p_Sec24p_Erv29p COPII formation | YGR227W_M8_COP_coated [endoplasmic reticulum] → YGR227W_M8_COP_coated [cytoplasm] | several | - | - | -
YGR227W_COPII_ERGL_sec_Ypt1p_Uso1p_bug1p_Bet3p_Bet5p_Trs20p_Trs23p_Trs31p_Trs33p_complex: YGR227W_M8_COPII_common_ERGLA_Ypt1p_Uso1p_bug1p_Bet3p_Bet5p_Trs20p_Trs23p_Trs31p_Trs33p COPII fusion | H2O [cytoplasm] + GTP [cytoplasm] + YGR227W_M8_COP_coated [cytoplasm] → H+ [cytoplasm] + phosphate [cytoplasm] + GDP [cytoplasm] + YGR227W_M8 [Golgi] | several | - | - | -
YGR227W_GLER_COPI_formation_sec_Arf1p_Gea1p_Gea2p_Rer1p_Erd2p_Cop1p_Sec26p_Sec27p_Sec21p_Ret2p_Sec28p_Ret3p_complex: YGR227W M8 GNG G4 mature GLER COPI formation Arf1p Gea1p Gea2p Rer1p Erd2p Cop1p Sec26p Sec27p Sec21p Ret2p Sec28p Ret3p | 2 H2O [cytoplasm] + 2 GTP [cytoplasm] + YGR227W_M8_GNG_G4_mature [Golgi] → 2 H+ [cytoplasm] + 2 phosphate [cytoplasm] + 2 GDP [cytoplasm] + YGR227W_M8_GNG_G4_mature_COPI_G1 [cytoplasm] | several | - | - | -
YGR227W_GLER_COPI_uncoating_and_fission_sec_Rer1p_Ret2p_Cop1p_Sec27p_Sec21p_Bet1p_complex: YGR227W M8 GNG G4 mature GLER COPI uncoating and fission Rer1p Ret2p Cop1p Sec27p Sec21p Bet1p | YGR227W_M8_GNG_G4_mature_COPI_G1 [cytoplasm] → YGR227W_mature [endoplasmic reticulum] | several | - | - | -
YGR227W_GLER3_Final_demand: YGR227W_M8_GNG_G4_mature_GLER3_final demand | YGR227W_mature [endoplasmic reticulum] → YGR227W_folding [endoplasmic reticulum membrane] | several | - | - | -
r_4253_fwd_complex_formation | YGR227W_folding [endoplasmic reticulum membrane] → r_4253_fwd_complex [cytoplasm] | several | - | - | -
r_4253_rvs_complex_formation | YGR227W_folding [endoplasmic reticulum membrane] → r_4253_rvs_complex [cytoplasm] | several | - | - | -
r_4690_complex_formation | YGR227W_folding [endoplasmic reticulum membrane] → r_4690_complex [cytoplasm] | several | - | - | -
YGR243W_importing_m: Importing YGR243W into m | YGR243W_peptide [cytoplasm] → YGR243W_peptide [mitochondrion] | several | - | - | -
YGR243W_subunit_export_m: export YGR243W subunit from m | YGR243W_subunit [mitochondrion] → YGR243W_subunit [cytoplasm] | several | - | - | -
YGR244C_importing_m: Importing YGR244C into m | YGR244C_peptide [cytoplasm] → YGR244C_peptide [mitochondrion] | several | - | - | -
YGR244C_subunit_export_m: export YGR244C subunit from m | YGR244C_subunit [mitochondrion] → YGR244C_subunit [cytoplasm] | several | - | - | -
YGR247W_Post_translation_PSTA_sec_BIP_NEFS_complex | 6 H2O [cytoplasm] + 6 ATP [cytoplasm] + YGR247W_translocate_3 [cytoplasm] → 6 H+ [cytoplasm] + 6 phosphate [cytoplasm] + 6 ADP [cytoplasm] + YGR247W [endoplasmic reticulum] | several | - | - | -
YGR247W_ERADL_sec_Sbh1p_Sss1p_Ssh1p_Cdc48p_Ubx2p_Ufd1p_Npl4p_complex: YGR247W_Survaliancecplx formation of misfoled protein_Yos9p_Hrd1p_Hrd3p | 8 Ubiquitin_for_Transfer [cytoplasm] + YGR247W_misf_G5 [endoplasmic reticulum] → 8 Ubiquitin [cytoplasm] + YGR247W_misf_G6 [cytoplasm] | several | - | - | -
YGR247W_COPII_ERGL_sec_Sec13p_Sec31p_Sec16p_Sed4p_Sec5p_Sec17p_complex: YGR247W_COPII_common_ERGLA_Sec12p_Sar1p_Sec23p_Sec24p_Erv29p COPII formation | YGR247W_COP_coated [endoplasmic reticulum] → YGR247W_COP_coated [cytoplasm] | several | - | - | -
YGR247W_COPII_ERGL_sec_Ypt1p_Uso1p_bug1p_Bet3p_Bet5p_Trs20p_Trs23p_Trs31p_Trs33p_complex: YGR247W_COPII_common_ERGLA_Ypt1p_Uso1p_bug1p_Bet3p_Bet5p_Trs20p_Trs23p_Trs31p_Trs33p COPII fusion | H2O [cytoplasm] + GTP [cytoplasm] + YGR247W_COP_coated [cytoplasm] → H+ [cytoplasm] + phosphate [cytoplasm] + GDP [cytoplasm] + YGR247W [Golgi] | several | - | - | -
YGR255C_importing_m: Importing YGR255C into m | YGR255C_peptide [cytoplasm] → YGR255C_peptide [mitochondrion] | several | - | - | -
YGR255C_subunit_export_m: export YGR255C subunit from m | YGR255C_subunit [mitochondrion] → YGR255C_subunit [cytoplasm] | several | - | - | -
YGR260W_Post_translation_PSTA_sec_BIP_NEFS_complex | 13 H2O [cytoplasm] + 13 ATP [cytoplasm] + YGR260W_translocate_3 [cytoplasm] → 13 H+ [cytoplasm] + 13 phosphate [cytoplasm] + 13 ADP [cytoplasm] + YGR260W [endoplasmic reticulum] | several | - | - | -
YGR260W_ERADL_sec_Sbh1p_Sss1p_Ssh1p_Cdc48p_Ubx2p_Ufd1p_Npl4p_complex: YGR260W_Survaliancecplx formation of misfoled protein_Yos9p_Hrd1p_Hrd3p | 8 Ubiquitin_for_Transfer [cytoplasm] + YGR260W_misf_G5 [endoplasmic reticulum] → 8 Ubiquitin [cytoplasm] + YGR260W_misf_G6 [cytoplasm] | several | - | - | -
YGR260W_COPII_ERGL_sec_Sec13p_Sec31p_Sec16p_Sed4p_Sec5p_Sec17p_complex: YGR260W_COPII_common_ERGLA_Sec12p_Sar1p_Sec23p_Sec24p_Erv29p COPII formation | YGR260W_COP_coated [endoplasmic reticulum] → YGR260W_COP_coated [cytoplasm] | several | - | - | -
YGR260W_COPII_ERGL_sec_Ypt1p_Uso1p_bug1p_Bet3p_Bet5p_Trs20p_Trs23p_Trs31p_Trs33p_complex: YGR260W_COPII_common_ERGLA_Ypt1p_Uso1p_bug1p_Bet3p_Bet5p_Trs20p_Trs23p_Trs31p_Trs33p COPII fusion | H2O [cytoplasm] + GTP [cytoplasm] + YGR260W_COP_coated [cytoplasm] → H+ [cytoplasm] + phosphate [cytoplasm] + GDP [cytoplasm] + YGR260W [Golgi] | several | - | - | -
YGR260W_LDSV_sec_Arf1p_Sec3p_Sec5p_Sec6p_Sec8p_Sec10p_Sec15p_Exo70p_Exo84p_Sec4p_Chc1p_Clc1p_complex: YGR260W mature LDSV Arf1p Sec3p Sec5p Sec6p Sec8p Sec10p Sec15p Exo70p Exo84p Sec4p Chc1p Clc1p | H2O [cytoplasm] + GTP [cytoplasm] + YGR260W_mature [Golgi] → H+ [cytoplasm] + phosphate [cytoplasm] + GDP [cytoplasm] + YGR260W_folding [cell envelope] | several | - | - | -
r_1235_fwd_complex_formation | YGR260W_folding [cell envelope] → r_1235_fwd_complex [cytoplasm] | several | - | - | -
r_1235_rvs_complex_formation | YGR260W_folding [cell envelope] → r_1235_rvs_complex [cytoplasm] | several | - | - | -
YGR267C_importing_n: Importing YGR267C into n | YGR267C_peptide [cytoplasm] → YGR267C_peptide [nucleus] | several | - | - | -
YGR267C_subunit_export_n: export YGR267C subunit from n | YGR267C_subunit [nucleus] → YGR267C_subunit [cytoplasm] | several | - | - | -
YGR282C_co_translation_TC_sec_SPC_complex: YGR282C Signal peptidase | H2O [cytoplasm] + YGR282C_translocate_3 [cytoplasm] → YGR282C [endoplasmic reticulum] + YGR282C_sp [endoplasmic reticulum] | several | - | - | -
YGR282C_export_sp_to_c: YGR282C_export sp to cytosol | YGR282C_sp [endoplasmic reticulum] → YGR282C_sp [cytoplasm] | several | - | - | -
YGR282C_ERADL_sec_Sbh1p_Sss1p_Ssh1p_Cdc48p_Ubx2p_Ufd1p_Npl4p_complex: YGR282C_M9_Survaliancecplx formation of misfoled protein_Yos9p_Hrd1p_Hrd3p | 8 Ubiquitin_for_Transfer [cytoplasm] + YGR282C_M9_misf_G5 [endoplasmic reticulum] → 8 Ubiquitin [cytoplasm] + YGR282C_M9_misf_G6 [cytoplasm] | several | - | - | -
YGR282C_ERAD7A_sec_Dsk2p_Rad23p_Png1p_Uba1p_complex: YGR282C M9 ERAD sec Dsk2p Rad23p Png1p Uba1p complex | YGR282C_M9_misf_G6 [cytoplasm] → 4 N-acetyl-alpha-D-glucosamine 1-phosphate [cytoplasm] + 14 D-mannose [endoplasmic reticulum] + YGR282C_misfolding [cytoplasm] | several | - | - | -
YGR282C_COPII_ERGL_sec_Sec13p_Sec31p_Sec16p_Sed4p_Sec5p_Sec17p_complex: YGR282C_M8_COPII_common_ERGLA_Sec12p_Sar1p_Sec23p_Sec24p_Erv29p COPII formation | YGR282C_M8_COP_coated [endoplasmic reticulum] → YGR282C_M8_COP_coated [cytoplasm] | several | - | - | -
YGR282C_COPII_ERGL_sec_Ypt1p_Uso1p_bug1p_Bet3p_Bet5p_Trs20p_Trs23p_Trs31p_Trs33p_complex: YGR282C_M8_COPII_common_ERGLA_Ypt1p_Uso1p_bug1p_Bet3p_Bet5p_Trs20p_Trs23p_Trs31p_Trs33p COPII fusion | H2O [cytoplasm] + GTP [cytoplasm] + YGR282C_M8_COP_coated [cytoplasm] → H+ [cytoplasm] + phosphate [cytoplasm] + GDP [cytoplasm] + YGR282C_M8 [Golgi] | several | - | - | -
YGR282C_HDSVI_sec_Arf1p_Pep12p_Swa2p_Chc1p_Clc1p_Apl4p_Apl2p_Apm1p_Aps1p_complex: YGR282C M8 GNG G4 mature HDSVI Arf1p Pep12p Swa2p Chc1p Clc1p Apl4p Apl2p Apm1p Aps1p | H2O [cytoplasm] + GTP [cytoplasm] + YGR282C_M8_GNG_G4_mature [Golgi] → H+ [cytoplasm] + phosphate [cytoplasm] + GDP [cytoplasm] + YGR282C_M8_GNG_G4_mature [cell envelope] | several | - | - | -
YGR282C_HDSVII_sec_Vps1p_Chc1p_Clc1p_complex: YGR282C M8 GNG G4 mature HDSVII Vps1p Chc1p Clc1p | H2O [cytoplasm] + GTP [cytoplasm] + YGR282C_M8_GNG_G4_mature [cell envelope] → H+ [cytoplasm] + phosphate [cytoplasm] + GDP [cytoplasm] + YGR282C_folding [extracellular] | several | - | - | -
r_0370_2_complex_formation | YGR282C_folding [extracellular] → r_0370_2_complex [cytoplasm] | several | - | - | -
YGR286C_importing_m: Importing YGR286C into m | YGR286C_peptide [cytoplasm] → YGR286C_peptide [mitochondrion] | several | - | - | -
YGR286C_subunit_export_m: export YGR286C subunit from m | YGR286C_subunit [mitochondrion] → YGR286C_subunit [cytoplasm] | several | - | - | -
YGR287C_importing_m: Importing YGR287C into m | YGR287C_peptide [cytoplasm] → YGR287C_peptide [mitochondrion] | several | - | - | -